A KEGG organism pathway
Organism: Methylobacterium radiodurans (Prokaryotes > Bacteria > Alphaproteobacteria > Methylobacterium)
Derived from the reference map by orthology, which does not show that the pathway is active here.

[Reaction sequence 1]
Step 1: Acetyl-[acyl-carrier protein] + Malonyl-[acyl-carrier protein] => Acetoacetyl-[acp]. Acetyl-[acyl-carrier protein] + Malonyl-[acyl-carrier protein] <=> Acetoacetyl-[acp] + CO2 + Acyl-carrier protein (R04355, EC 2.3.1.179, 2.3.1.41). Catalysed by 3-oxoacyl-[acyl-carrier-protein] synthase I: DK427_07710; 3-oxoacyl-[acyl-carrier-protein] synthase II: fabF (DK427_10770), DK427_18345, DK427_18670.
Step 2: Acetoacetyl-[acp] => (3R)-3-Hydroxybutanoyl-[acyl-carrier protein]. (3R)-3-Hydroxybutanoyl-[acyl-carrier protein] + NADP+ <=> Acetoacetyl-[acp] + NADPH + H+ (R04533, EC 1.1.1.100). Catalysed by 3-oxoacyl-[acyl-carrier protein] reductase: DK427_00310, fabG (DK427_10780), DK427_13180, DK427_18675.
Step 3: (3R)-3-Hydroxybutanoyl-[acyl-carrier protein] => But-2-enoyl-[acyl-carrier protein]. (3R)-3-Hydroxybutanoyl-[acyl-carrier protein] <=> But-2-enoyl-[acyl-carrier protein] + H2O (R04428, EC 4.2.1.59). Catalysed by 3-hydroxyacyl-[acyl-carrier protein] dehydratase / trans-2-decenoyl-[acyl-carrier protein] isomerase: DK427_07705; 3-hydroxyacyl-[acyl-carrier-protein] dehydratase: fabZ (DK427_11320), DK427_18350.
Step 4: But-2-enoyl-[acyl-carrier protein] => Butyryl-[acp]. Butyryl-[acp] + NAD+ <=> But-2-enoyl-[acyl-carrier protein] + NADH + H+ (R04429, EC 1.3.1.9). Catalysed by enoyl-[acyl-carrier protein] reductase I: DK427_07715, DK427_25070. Alternatively: Butyryl-[acp] + NADP+ <=> But-2-enoyl-[acyl-carrier protein] + NADPH + H+ (R04430, EC 1.3.1.10). Catalysed by enoyl-[acyl-carrier protein] reductase I: DK427_07715, DK427_25070.
Step 5: Butyryl-[acp] + Malonyl-[acyl-carrier protein] => 3-Oxohexanoyl-[acp]. Butyryl-[acp] + Malonyl-[acyl-carrier protein] <=> 3-Oxohexanoyl-[acp] + CO2 + Acyl-carrier protein (R04952, EC 2.3.1.179, 2.3.1.41). Catalysed by 3-oxoacyl-[acyl-carrier-protein] synthase I: DK427_07710; 3-oxoacyl-[acyl-carrier-protein] synthase II: fabF, DK427_18345, DK427_18670.
Step 6: 3-Oxohexanoyl-[acp] => (3R)-3-Hydroxyhexanoyl-[acyl-carrier protein]. (3R)-3-Hydroxyhexanoyl-[acyl-carrier protein] + NADP+ <=> 3-Oxohexanoyl-[acp] + NADPH + H+ (R04953, EC 1.1.1.100). Catalysed by 3-oxoacyl-[acyl-carrier protein] reductase: DK427_00310, fabG, DK427_13180, DK427_18675.
Step 7: (3R)-3-Hydroxyhexanoyl-[acyl-carrier protein] => trans-Hex-2-enoyl-[acp]. (3R)-3-Hydroxyhexanoyl-[acyl-carrier protein] <=> trans-Hex-2-enoyl-[acp] + H2O (R04954, EC 4.2.1.59). Catalysed by 3-hydroxyacyl-[acyl-carrier protein] dehydratase / trans-2-decenoyl-[acyl-carrier protein] isomerase: DK427_07705; 3-hydroxyacyl-[acyl-carrier-protein] dehydratase: fabZ, DK427_18350.
Step 8: trans-Hex-2-enoyl-[acp] => Hexanoyl-[acp]. Hexanoyl-[acp] + NAD+ <=> trans-Hex-2-enoyl-[acp] + NADH + H+ (R04955, EC 1.3.1.9). Catalysed by enoyl-[acyl-carrier protein] reductase I: DK427_07715, DK427_25070. Alternatively: Hexanoyl-[acp] + NADP+ <=> trans-Hex-2-enoyl-[acp] + NADPH + H+ (R04956, EC 1.3.1.10). Catalysed by enoyl-[acyl-carrier protein] reductase I: DK427_07715, DK427_25070.
Step 9: Hexanoyl-[acp] + Malonyl-[acyl-carrier protein] => 3-Oxooctanoyl-[acp]. Hexanoyl-[acp] + Malonyl-[acyl-carrier protein] <=> 3-Oxooctanoyl-[acp] + CO2 + Acyl-carrier protein (R04957, EC 2.3.1.179, 2.3.1.41). Catalysed by 3-oxoacyl-[acyl-carrier-protein] synthase I: DK427_07710; 3-oxoacyl-[acyl-carrier-protein] synthase II: fabF, DK427_18345, DK427_18670.
Step 10: 3-Oxooctanoyl-[acp] => (3R)-3-Hydroxyoctanoyl-[acyl-carrier protein]. (3R)-3-Hydroxyoctanoyl-[acyl-carrier protein] + NADP+ <=> 3-Oxooctanoyl-[acp] + NADPH + H+ (R04536, EC 1.1.1.100). Catalysed by 3-oxoacyl-[acyl-carrier protein] reductase: DK427_00310, fabG, DK427_13180, DK427_18675.
Step 11: (3R)-3-Hydroxyoctanoyl-[acyl-carrier protein] => trans-Oct-2-enoyl-[acp]. (3R)-3-Hydroxyoctanoyl-[acyl-carrier protein] <=> trans-Oct-2-enoyl-[acp] + H2O (R04537, EC 4.2.1.59). Catalysed by 3-hydroxyacyl-[acyl-carrier protein] dehydratase / trans-2-decenoyl-[acyl-carrier protein] isomerase: DK427_07705; 3-hydroxyacyl-[acyl-carrier-protein] dehydratase: fabZ, DK427_18350.
Step 12: trans-Oct-2-enoyl-[acp] => Octanoyl-[acp]. Octanoyl-[acp] + NAD+ <=> trans-Oct-2-enoyl-[acp] + NADH + H+ (R04958, EC 1.3.1.9). Catalysed by enoyl-[acyl-carrier protein] reductase I: DK427_07715, DK427_25070. Alternatively: Octanoyl-[acp] + NADP+ <=> trans-Oct-2-enoyl-[acp] + NADPH + H+ (R04959, EC 1.3.1.10). Catalysed by enoyl-[acyl-carrier protein] reductase I: DK427_07715, DK427_25070.
Step 13: Octanoyl-[acp] + Malonyl-[acyl-carrier protein] => 3-Oxodecanoyl-[acp]. Octanoyl-[acp] + Malonyl-[acyl-carrier protein] <=> 3-Oxodecanoyl-[acp] + CO2 + Acyl-carrier protein (R04960, EC 2.3.1.179, 2.3.1.41). Catalysed by 3-oxoacyl-[acyl-carrier-protein] synthase I: DK427_07710; 3-oxoacyl-[acyl-carrier-protein] synthase II: fabF, DK427_18345, DK427_18670.
Step 14: 3-Oxodecanoyl-[acp] => (3R)-3-Hydroxydecanoyl-[acyl-carrier protein]. (3R)-3-Hydroxydecanoyl-[acyl-carrier protein] + NADP+ <=> 3-Oxodecanoyl-[acp] + NADPH (R04534, EC 1.1.1.100). Catalysed by 3-oxoacyl-[acyl-carrier protein] reductase: DK427_00310, fabG, DK427_13180, DK427_18675.
Step 15: (3R)-3-Hydroxydecanoyl-[acyl-carrier protein] => trans-Dec-2-enoyl-[acp]. (3R)-3-Hydroxydecanoyl-[acyl-carrier protein] <=> trans-Dec-2-enoyl-[acp] + H2O (R04535, EC 4.2.1.59). Catalysed by 3-hydroxyacyl-[acyl-carrier protein] dehydratase / trans-2-decenoyl-[acyl-carrier protein] isomerase: DK427_07705; 3-hydroxyacyl-[acyl-carrier-protein] dehydratase: fabZ, DK427_18350.
Step 16: trans-Dec-2-enoyl-[acp] => Decanoyl-[acp]. Decanoyl-[acp] + NAD+ <=> trans-Dec-2-enoyl-[acp] + NADH + H+ (R04961, EC 1.3.1.9). Catalysed by enoyl-[acyl-carrier protein] reductase I: DK427_07715, DK427_25070. Alternatively: Decanoyl-[acp] + NADP+ <=> trans-Dec-2-enoyl-[acp] + NADPH + H+ (R04962, EC 1.3.1.10). Catalysed by enoyl-[acyl-carrier protein] reductase I: DK427_07715, DK427_25070.
Step 17: Decanoyl-[acp] + Malonyl-[acyl-carrier protein] => 3-Oxododecanoyl-[acp]. Decanoyl-[acp] + Malonyl-[acyl-carrier protein] <=> 3-Oxododecanoyl-[acp] + CO2 + Acyl-carrier protein (R04963, EC 2.3.1.179, 2.3.1.41). Catalysed by 3-oxoacyl-[acyl-carrier-protein] synthase I: DK427_07710; 3-oxoacyl-[acyl-carrier-protein] synthase II: fabF, DK427_18345, DK427_18670.
Step 18: 3-Oxododecanoyl-[acp] => (3R)-3-Hydroxydodecanoyl-[acyl-carrier protein]. (3R)-3-Hydroxydodecanoyl-[acyl-carrier protein] + NADP+ <=> 3-Oxododecanoyl-[acp] + NADPH + H+ (R04964, EC 1.1.1.100). Catalysed by 3-oxoacyl-[acyl-carrier protein] reductase: DK427_00310, fabG, DK427_13180, DK427_18675.
Step 19: (3R)-3-Hydroxydodecanoyl-[acyl-carrier protein] => trans-Dodec-2-enoyl-[acp]. (3R)-3-Hydroxydodecanoyl-[acyl-carrier protein] <=> trans-Dodec-2-enoyl-[acp] + H2O (R04965, EC 4.2.1.59). Catalysed by 3-hydroxyacyl-[acyl-carrier protein] dehydratase / trans-2-decenoyl-[acyl-carrier protein] isomerase: DK427_07705; 3-hydroxyacyl-[acyl-carrier-protein] dehydratase: fabZ, DK427_18350.
Step 20: trans-Dodec-2-enoyl-[acp] => Dodecanoyl-[acyl-carrier protein]. Dodecanoyl-[acyl-carrier protein] + NAD+ <=> trans-Dodec-2-enoyl-[acp] + NADH + H+ (R04724, EC 1.3.1.9). Catalysed by enoyl-[acyl-carrier protein] reductase I: DK427_07715, DK427_25070. Alternatively: Dodecanoyl-[acyl-carrier protein] + NADP+ <=> trans-Dodec-2-enoyl-[acp] + NADPH + H+ (R04725, EC 1.3.1.10). Catalysed by enoyl-[acyl-carrier protein] reductase I: DK427_07715, DK427_25070.
Step 21: Dodecanoyl-[acyl-carrier protein] + Malonyl-[acyl-carrier protein] => 3-Oxotetradecanoyl-[acp]. Dodecanoyl-[acyl-carrier protein] + Malonyl-[acyl-carrier protein] <=> 3-Oxotetradecanoyl-[acp] + CO2 + Acyl-carrier protein (R04726, EC 2.3.1.179, 2.3.1.41). Catalysed by 3-oxoacyl-[acyl-carrier-protein] synthase I: DK427_07710; 3-oxoacyl-[acyl-carrier-protein] synthase II: fabF, DK427_18345, DK427_18670.
Step 22: 3-Oxotetradecanoyl-[acp] => (3R)-3-Hydroxytetradecanoyl-[acyl-carrier protein]. (3R)-3-Hydroxytetradecanoyl-[acyl-carrier protein] + NADP+ <=> 3-Oxotetradecanoyl-[acp] + NADPH + H+ (R04566, EC 1.1.1.100). Catalysed by 3-oxoacyl-[acyl-carrier protein] reductase: DK427_00310, fabG, DK427_13180, DK427_18675.
Step 23: (3R)-3-Hydroxytetradecanoyl-[acyl-carrier protein] => trans-Tetradec-2-enoyl-[acp]. (3R)-3-Hydroxytetradecanoyl-[acyl-carrier protein] <=> trans-Tetradec-2-enoyl-[acp] + H2O (R04568, EC 4.2.1.59). Catalysed by 3-hydroxyacyl-[acyl-carrier protein] dehydratase / trans-2-decenoyl-[acyl-carrier protein] isomerase: DK427_07705; 3-hydroxyacyl-[acyl-carrier-protein] dehydratase: fabZ, DK427_18350.
Step 24: trans-Tetradec-2-enoyl-[acp] => Tetradecanoyl-[acp]. Tetradecanoyl-[acp] + NAD+ <=> trans-Tetradec-2-enoyl-[acp] + NADH + H+ (R04966, EC 1.3.1.9). Catalysed by enoyl-[acyl-carrier protein] reductase I: DK427_07715, DK427_25070. Alternatively: Tetradecanoyl-[acp] + NADP+ <=> trans-Tetradec-2-enoyl-[acp] + NADPH + H+ (R04967, EC 1.3.1.10). Catalysed by enoyl-[acyl-carrier protein] reductase I: DK427_07715, DK427_25070.
Step 25: Tetradecanoyl-[acp] + Malonyl-[acyl-carrier protein] => 3-Oxohexadecanoyl-[acp]. Tetradecanoyl-[acp] + Malonyl-[acyl-carrier protein] <=> 3-Oxohexadecanoyl-[acp] + CO2 + Acyl-carrier protein (R04968, EC 2.3.1.179, 2.3.1.41). Catalysed by 3-oxoacyl-[acyl-carrier-protein] synthase I: DK427_07710; 3-oxoacyl-[acyl-carrier-protein] synthase II: fabF, DK427_18345, DK427_18670.
Step 26: 3-Oxohexadecanoyl-[acp] => (3R)-3-Hydroxypalmitoyl-[acyl-carrier protein]. (3R)-3-Hydroxypalmitoyl-[acyl-carrier protein] + NADP+ <=> 3-Oxohexadecanoyl-[acp] + NADPH + H+ (R04543, EC 1.1.1.100). Catalysed by 3-oxoacyl-[acyl-carrier protein] reductase: DK427_00310, fabG, DK427_13180, DK427_18675.
Step 27: (3R)-3-Hydroxypalmitoyl-[acyl-carrier protein] => trans-Hexadec-2-enoyl-[acp]. (3R)-3-Hydroxypalmitoyl-[acyl-carrier protein] <=> trans-Hexadec-2-enoyl-[acp] + H2O (R04544, EC 4.2.1.59). Catalysed by 3-hydroxyacyl-[acyl-carrier protein] dehydratase / trans-2-decenoyl-[acyl-carrier protein] isomerase: DK427_07705; 3-hydroxyacyl-[acyl-carrier-protein] dehydratase: fabZ, DK427_18350.
Step 28: trans-Hexadec-2-enoyl-[acp] => Hexadecanoyl-[acp]. Hexadecanoyl-[acp] + NAD+ <=> trans-Hexadec-2-enoyl-[acp] + NADH + H+ (R04969, EC 1.3.1.9). Catalysed by enoyl-[acyl-carrier protein] reductase I: DK427_07715, DK427_25070. Alternatively: Hexadecanoyl-[acp] + NADP+ <=> trans-Hexadec-2-enoyl-[acp] + NADPH + H+ (R04970, EC 1.3.1.10). Catalysed by enoyl-[acyl-carrier protein] reductase I: DK427_07715, DK427_25070.

[Reaction sequence 2 (genes listed for only part of it)]
Step 1: Palmitoyl-CoA => trans-Hexadec-2-enoyl-CoA. Palmitoyl-CoA + FAD <=> trans-Hexadec-2-enoyl-CoA + FADH2 (R01279, EC 1.3.8.7). Catalysed by acyl-CoA dehydrogenase: DK427_02645, DK427_18935.
Step 2: trans-Hexadec-2-enoyl-CoA <=> (S)-3-Hydroxyhexadecanoyl-CoA. (S)-3-Hydroxyhexadecanoyl-CoA <=> trans-Hexadec-2-enoyl-CoA + H2O (R04738, EC 4.2.1.17). Catalysed by enoyl-CoA hydratase: DK427_00840; 3-hydroxyacyl-CoA dehydrogenase / enoyl-CoA hydratase / 3-hydroxybutyryl-CoA epimerase: DK427_11280.
Step 3: (S)-3-Hydroxyhexadecanoyl-CoA <=> 3-Oxopalmitoyl-CoA. (S)-3-Hydroxyhexadecanoyl-CoA + NAD+ <=> 3-Oxopalmitoyl-CoA + NADH + H+ (R04737, EC 1.1.1.35). Catalysed by 3-hydroxyacyl-CoA dehydrogenase / enoyl-CoA hydratase / 3-hydroxybutyryl-CoA epimerase: DK427_11280; 3-hydroxyacyl-CoA dehydrogenase: DK427_02335.
Step 4: 3-Oxopalmitoyl-CoA <=> Tetradecanoyl-CoA + Acetyl-CoA. Reaction R03991. No gene is listed for this step.
Step 5: Tetradecanoyl-CoA => trans-Tetradec-2-enoyl-CoA. Tetradecanoyl-CoA + FAD <=> trans-Tetradec-2-enoyl-CoA + FADH2 (R03990, EC 1.3.8.7). Catalysed by acyl-CoA dehydrogenase: DK427_02645, DK427_18935.
Step 6: trans-Tetradec-2-enoyl-CoA <=> (S)-3-Hydroxytetradecanoyl-CoA. (S)-3-Hydroxytetradecanoyl-CoA <=> trans-Tetradec-2-enoyl-CoA + H2O (R04740, EC 4.2.1.17). Catalysed by enoyl-CoA hydratase: DK427_00840; 3-hydroxyacyl-CoA dehydrogenase / enoyl-CoA hydratase / 3-hydroxybutyryl-CoA epimerase: DK427_11280.
Step 7: (S)-3-Hydroxytetradecanoyl-CoA <=> 3-Oxotetradecanoyl-CoA. (S)-3-Hydroxytetradecanoyl-CoA + NAD+ <=> 3-Oxotetradecanoyl-CoA + NADH (R04739, EC 1.1.1.35). Catalysed by 3-hydroxyacyl-CoA dehydrogenase / enoyl-CoA hydratase / 3-hydroxybutyryl-CoA epimerase: DK427_11280; 3-hydroxyacyl-CoA dehydrogenase: DK427_02335.
Step 8: 3-Oxotetradecanoyl-CoA <=> Lauroyl-CoA + Acetyl-CoA. Reaction R03858. No gene is listed for this step.
Step 9: Lauroyl-CoA => 2-trans-Dodecenoyl-CoA. Lauroyl-CoA + FAD <=> 2-trans-Dodecenoyl-CoA + FADH2 (R03857, EC 1.3.8.7). Catalysed by acyl-CoA dehydrogenase: DK427_02645, DK427_18935.
Step 10: 2-trans-Dodecenoyl-CoA <=> (S)-3-Hydroxydodecanoyl-CoA. (S)-3-Hydroxydodecanoyl-CoA <=> 2-trans-Dodecenoyl-CoA + H2O (R04170, EC 4.2.1.17). Catalysed by enoyl-CoA hydratase: DK427_00840; 3-hydroxyacyl-CoA dehydrogenase / enoyl-CoA hydratase / 3-hydroxybutyryl-CoA epimerase: DK427_11280.
Step 11: (S)-3-Hydroxydodecanoyl-CoA <=> 3-Oxododecanoyl-CoA. (S)-3-Hydroxydodecanoyl-CoA + NAD+ <=> 3-Oxododecanoyl-CoA + NADH + H+ (R04741, EC 1.1.1.35). Catalysed by 3-hydroxyacyl-CoA dehydrogenase / enoyl-CoA hydratase / 3-hydroxybutyryl-CoA epimerase: DK427_11280; 3-hydroxyacyl-CoA dehydrogenase: DK427_02335.
Step 12: 3-Oxododecanoyl-CoA <=> Decanoyl-CoA + Acetyl-CoA. Reaction R04742. No gene is listed for this step.
Step 13: Decanoyl-CoA => trans-Dec-2-enoyl-CoA. Decanoyl-CoA + FAD <=> trans-Dec-2-enoyl-CoA + FADH2 (R04754, EC 1.3.8.7). Catalysed by acyl-CoA dehydrogenase: DK427_02645, DK427_18935.
Step 14: trans-Dec-2-enoyl-CoA <=> (S)-Hydroxydecanoyl-CoA. (S)-Hydroxydecanoyl-CoA <=> trans-Dec-2-enoyl-CoA + H2O (R04744, EC 4.2.1.17). Catalysed by enoyl-CoA hydratase: DK427_00840; 3-hydroxyacyl-CoA dehydrogenase / enoyl-CoA hydratase / 3-hydroxybutyryl-CoA epimerase: DK427_11280.
Step 15: (S)-Hydroxydecanoyl-CoA <=> 3-Oxodecanoyl-CoA. (S)-Hydroxydecanoyl-CoA + NAD+ <=> 3-Oxodecanoyl-CoA + NADH + H+ (R04743, EC 1.1.1.35). Catalysed by 3-hydroxyacyl-CoA dehydrogenase: DK427_02335.
Step 16: 3-Oxodecanoyl-CoA <=> Octanoyl-CoA + Acetyl-CoA. Reaction R03778. No gene is listed for this step.
Step 17: Octanoyl-CoA => trans-Oct-2-enoyl-CoA. Octanoyl-CoA + FAD <=> trans-Oct-2-enoyl-CoA + FADH2 (R03777, EC 1.3.8.7). Catalysed by acyl-CoA dehydrogenase: DK427_02645, DK427_18935.
Step 18: trans-Oct-2-enoyl-CoA <=> (S)-3-Hydroxyoctanoyl-CoA. (S)-3-Hydroxyoctanoyl-CoA <=> trans-Oct-2-enoyl-CoA + H2O (R04746, EC 4.2.1.17). Catalysed by enoyl-CoA hydratase: DK427_00840; 3-hydroxyacyl-CoA dehydrogenase / enoyl-CoA hydratase / 3-hydroxybutyryl-CoA epimerase: DK427_11280.
Step 19: (S)-3-Hydroxyoctanoyl-CoA <=> 3-Oxooctanoyl-CoA. (S)-3-Hydroxyoctanoyl-CoA + NAD+ <=> 3-Oxooctanoyl-CoA + NADH + H+ (R04745, EC 1.1.1.35). Catalysed by 3-hydroxyacyl-CoA dehydrogenase / enoyl-CoA hydratase / 3-hydroxybutyryl-CoA epimerase: DK427_11280; 3-hydroxyacyl-CoA dehydrogenase: DK427_02335.
Step 20: 3-Oxooctanoyl-CoA <=> Hexanoyl-CoA + Acetyl-CoA. Reaction R04747. No gene is listed for this step.
Step 21: Hexanoyl-CoA => trans-Hex-2-enoyl-CoA. Hexanoyl-CoA + FAD <=> trans-Hex-2-enoyl-CoA + FADH2 (R04751, EC 1.3.8.7). Catalysed by acyl-CoA dehydrogenase: DK427_02645, DK427_18935.
Step 22: trans-Hex-2-enoyl-CoA <=> (S)-Hydroxyhexanoyl-CoA. (S)-Hydroxyhexanoyl-CoA <=> trans-Hex-2-enoyl-CoA + H2O (R04749, EC 4.2.1.17). Catalysed by enoyl-CoA hydratase: DK427_00840; 3-hydroxyacyl-CoA dehydrogenase / enoyl-CoA hydratase / 3-hydroxybutyryl-CoA epimerase: DK427_11280.
Step 23: (S)-Hydroxyhexanoyl-CoA <=> 3-Oxohexanoyl-CoA. (S)-Hydroxyhexanoyl-CoA + NAD+ <=> 3-Oxohexanoyl-CoA + NADH + H+ (R04748, EC 1.1.1.35). Catalysed by 3-hydroxyacyl-CoA dehydrogenase / enoyl-CoA hydratase / 3-hydroxybutyryl-CoA epimerase: DK427_11280; 3-hydroxyacyl-CoA dehydrogenase: DK427_02335.
Step 24: 3-Oxohexanoyl-CoA <=> Butanoyl-CoA + Acetyl-CoA. Acetyl-CoA + Butanoyl-CoA <=> CoA + 3-Oxohexanoyl-CoA (R01177, EC 2.3.1.9). Catalysed by acetyl-CoA C-acetyltransferase: DK427_02330, DK427_05735, DK427_11265, DK427_13055.
Step 25: Butanoyl-CoA <=> Crotonoyl-CoA. Butanoyl-CoA + FAD <=> FADH2 + Crotonoyl-CoA (R01175, EC 1.3.8.7). Catalysed by acyl-CoA dehydrogenase: DK427_02645, DK427_18935.
Step 26: Crotonoyl-CoA <=> (S)-3-Hydroxybutanoyl-CoA. (S)-3-Hydroxybutanoyl-CoA <=> Crotonoyl-CoA + H2O (R03026, EC 4.2.1.17). Catalysed by enoyl-CoA hydratase: DK427_00840; 3-hydroxyacyl-CoA dehydrogenase / enoyl-CoA hydratase / 3-hydroxybutyryl-CoA epimerase: DK427_11280.
Step 27: (S)-3-Hydroxybutanoyl-CoA <=> Acetoacetyl-CoA. (S)-3-Hydroxybutanoyl-CoA + NAD+ <=> Acetoacetyl-CoA + NADH + H+ (R01975, EC 1.1.1.35). Catalysed by 3-hydroxyacyl-CoA dehydrogenase / enoyl-CoA hydratase / 3-hydroxybutyryl-CoA epimerase: DK427_11280; 3-hydroxyacyl-CoA dehydrogenase: DK427_02335.
Step 28: Acetoacetyl-CoA <=> Acetyl-CoA. 2 Acetyl-CoA <=> CoA + Acetoacetyl-CoA (R00238, EC 2.3.1.9). Catalysed by acetyl-CoA C-acetyltransferase: DK427_02330, DK427_05735, DK427_11265, DK427_13055.

[Reaction sequence 3 (genes listed for only part of it)]
Step 1: Acetyl-CoA => Malonyl-CoA. ATP + Acetyl-CoA + HCO3- <=> ADP + Orthophosphate + Malonyl-CoA (R00742, EC 6.4.1.2). Catalysed by acetyl-CoA carboxylase, biotin carboxylase subunit: accC (DK427_02565); acetyl-CoA carboxylase carboxyl transferase subunit alpha: DK427_11475; acetyl-CoA carboxylase carboxyl transferase subunit beta: DK427_06260; acetyl-CoA carboxylase biotin carboxyl carrier protein: accB (DK427_02570).
Step 2: Malonyl-CoA => Malonyl-[acyl-carrier protein]. Malonyl-CoA + Acyl-carrier protein <=> CoA + Malonyl-[acyl-carrier protein] (R01626, EC 2.3.1.39). Catalysed by [acyl-carrier-protein] S-malonyltransferase: DK427_09425, fabD (DK427_10785).
Step 3: From the substrate of step 1: Acetyl-CoA => Acetyl-[acyl-carrier protein]. Reaction R01624. No gene is listed for this step.
Step 4: Acetyl-[acyl-carrier protein] + Malonyl-[acyl-carrier protein] => Acetoacetyl-[acp]. Reaction R04355 (DK427_07710, fabF, DK427_18345, DK427_18670), as in step 1 of reaction sequence 1.
* Alternative to steps 3-4: Acetyl-CoA + Malonyl-[acyl-carrier protein] => Acetoacetyl-[acp]. Acetyl-CoA + Malonyl-[acyl-carrier protein] <=> Acetoacetyl-[acp] + CoA + CO2 (R10707, EC 2.3.1.180). Catalysed by 3-oxoacyl-[acyl-carrier-protein] synthase III: DK427_24055.

[Further reactions]
* Hexadecanoic acid => Palmitoyl-CoA. ATP + Hexadecanoic acid + CoA <=> AMP + Palmitoyl-CoA + Diphosphate (R01280, EC 6.2.1.3). Catalysed by long-chain-fatty-acid---CoA ligase: DK427_10235.
* Hexadecanoyl-[acp] => 3-Oxostearoyl-[acp]. Hexadecanoyl-[acp] + Malonyl-[acyl-carrier protein] <=> 3-Oxostearoyl-[acp] + Acyl-carrier protein + CO2 (R07762, EC 2.3.1.179, 2.3.1.41). Catalysed by 3-oxoacyl-[acyl-carrier-protein] synthase I: DK427_07710; 3-oxoacyl-[acyl-carrier-protein] synthase II: fabF, DK427_18345, DK427_18670.
* 3-Oxostearoyl-[acp] => (3R)-3-Hydroxyoctadecanoyl-[acyl-carrier protein]. 3-Oxostearoyl-[acp] + NADPH + H+ <=> (3R)-3-Hydroxyoctadecanoyl-[acyl-carrier protein] + NADP+ (R07763, EC 1.1.1.100). Catalysed by 3-oxoacyl-[acyl-carrier protein] reductase: DK427_00310, fabG, DK427_13180, DK427_18675.
* (3R)-3-Hydroxyoctadecanoyl-[acyl-carrier protein] => (2E)-Octadecenoyl-[acp]. (3R)-3-Hydroxyoctadecanoyl-[acyl-carrier protein] <=> (2E)-Octadecenoyl-[acp] + H2O (R07764, EC 2.3.1.-, 4.2.1.-). Catalysed by 3-hydroxyacyl-[acyl-carrier-protein] dehydratase: fabZ, DK427_18350.
* (2E)-Octadecenoyl-[acp] => Octadecanoyl-[acyl-carrier protein]. (2E)-Octadecenoyl-[acp] + NADH + H+ <=> Octadecanoyl-[acyl-carrier protein] + NAD+ (R07765, EC 1.3.1.9). Catalysed by enoyl-[acyl-carrier protein] reductase I: DK427_07715, DK427_25070.

Name of this pathway: Fatty acid metabolism - Methylobacterium radiodurans
KEGG pathway meti01212
Class: Pathway map

[Modules complete in this genome]
* beta-Oxidation, acyl-CoA synthesis (M00086)
* Fatty acid biosynthesis, initiation (M00082)
* Fatty acid biosynthesis, elongation (M00083)
* beta-Oxidation (M00087)
